halo_metacycmodel_80 (Halo-GEM): L-glutamate degradation IV
Organism: an organism that the file does not name
4 reactions and 5 genes.

1. glutamate decarboxylase B;glutamate decarboxylase A (GLUTDECARBOX-RXN), EC 4.1.1.15
   L-glutamate + H+ -> 4-aminobutanoate + CO2  (system)
   Genes: g1819

2. 4-aminobutyrate transaminase;gamma-aminobutyrate transaminase;4-aminobutyrate aminotransferase (GABATRANSAM-RXN), EC 2.6.1.19
   2-oxoglutarate + 4-aminobutanoate <-> L-glutamate + succinate semialdehyde  (system)
   Genes: g1461 or g1605

3. gamma aminobutyrate transaminase;gamma-aminobutyrate transaminase (pyruvate dependent) (RXN-6902), EC 2.6.1.96
   4-aminobutanoate + pyruvate <-> L-alanine + succinate semialdehyde  (system)
   Genes: g2840
   Evidence: PMID 12859897, 19264755, 19470656

4. succinate semialdehyde dehydrogenase, NAD+-dependent;succinate-semialdehyde dehydrogenase (NAD+) (SUCCINATE-SEMIALDEHYDE-DEHYDROGENASE-RXN), EC 1.2.1.24
   NAD+ + succinate semialdehyde + H2O -> NADH + 2 H+ + succinate  (system)
   Genes: g0887